Thiamine metabolism in Shigella flexneri SFJ17B
Subsystem of AGORA2 Shigella flexneri SFJ17B, a genome-scale metabolic model of Shigella flexneri SFJ17B, version 2.01. It holds 13 reactions and 14 genes.

1. 4-amino-5-hydroxymethyl-2-methylpyrimidine synthetase
   5-amino-1-(5-phospho-D-ribosyl)imidazole + Water → 4-Amino-5-hydroxymethyl-2-methylpyrimidine + glycolaldehyde + 0.5 O2 + hydrogenphosphate  (cytosol)
   Genes: SFJ1713_RS18920

2. hydroxymethylpyrimidine kinase (ATP), EC 2.7.1.49
   4-Amino-5-hydroxymethyl-2-methylpyrimidine + ATP → 4-Amino-2-methyl-5-phosphomethylpyrimidine + ADP + proton  (cytosol)
   Genes: SFJ1713_RS12300

3. phosphomethylpyrimidine kinase, EC 2.7.4.7
   4-Amino-2-methyl-5-phosphomethylpyrimidine + ATP → 2-Methyl-4-amino-5-hydroxymethylpyrimidine diphosphate + ADP  (cytosol)
   Genes: 754092.3.2430_18.peg

4. thiamine-phosphate diphosphorylase, EC 2.5.1.3
   2-Methyl-4-amino-5-hydroxymethylpyrimidine diphosphate + 4-Methyl-5-(2-phosphoethyl)-thiazole + proton → Diphosphate + Thiamin monophosphate  (cytosol)
   Genes: SFJ1713_RS18925

5. thiamine-phosphate kinase, EC 2.7.4.16
   ATP + Thiamin monophosphate → ADP + Thiamine diphosphate  (cytosol)
   Genes: SFJ1713_RS01965

6. Thiamine-phosphate diphosphorylase
   2-Methyl-4-amino-5-hydroxymethylpyrimidine diphosphate + 4-Methyl-5-[2-(phosphonooxy)ethyl]-1,3-thiazole-2-carboxylate + 2 proton ⇌ Carbon dioxide + Diphosphate + Thiamin monophosphate  (cytosol)
   Genes: 754092.3.3754_5.peg

7. 4-amino-2-methyl-5-phosphomethylpyrimidine synthetase
   5-amino-1-(5-phospho-D-ribosyl)imidazole + Water + Nicotinamide adenine dinucleotide → 4-Amino-2-methyl-5-phosphomethylpyrimidine + 2 Formate + 3 proton + Nicotinamide adenine dinucleotide - reduced  (cytosol)

8. 4-amino-2-methyl-5-phosphomethylpyrimidine synthetase
   5-amino-1-(5-phospho-D-ribosyl)imidazole + S-Adenosyl-L-methionine → 4-Amino-2-methyl-5-phosphomethylpyrimidine + carbon monoxide + 5-Deoxyadenosine + Formate + 2 proton + L-methionine  (cytosol)
   Genes: 754092.3.3753_16.peg

9. hydroxyethylthiazole kinase, EC 2.7.1.50
   4-Methyl-5-(2-hydroxyethyl)-thiazole + ATP → 4-Methyl-5-(2-phosphoethyl)-thiazole + ADP + proton  (cytosol)
   Genes: SFJ1713_RS12305

10. tRNA uracil 4-sulfurtransferase
   Adenylyl-[ThiS protein] + S-sulfanylcysteine-[IscS protein] + Nicotinamide adenine dinucleotide phosphate - reduced ⇌ AMP + HS-[IscS protein] + Nicotinamide adenine dinucleotide phosphate + Thiocarboxy-[ThiS protein]  (cytosol)
   Genes: 754092.3.388_20.peg

11. Thiazole synthase
   1-deoxy-D-xylulose 5-phosphate + Iminoglycine + Thiocarboxy-[ThiS protein] ⇌ 2-[(2R,5Z)-2-Carboxy-4-methylthiazol-5(2H)-ylidene]ethyl phosphate + 2 Water + proton + [ThiS protein]  (cytosol)
   Genes: 754092.3.3757.peg

12. thiazole phosphate synthesis
   ATP + L-cysteine + 1-deoxy-D-xylulose 5-phosphate + L-tyrosine → 4-Hydroxy-benzyl alcohol + 4-Methyl-5-(2-phosphoethyl)-thiazole + L-alanine + AMP + Carbon dioxide + Water + proton + Diphosphate  (cytosol)
   Genes: unknown gene and SFJ1713_RS18930 and SFJ1713_RS18940 and SFJ1713_RS18935 and unknown genes

13. thiamine kinase, EC 2.7.1.89
   ATP + Thiamin → ADP + proton + Thiamin monophosphate  (cytosol)
   Genes: SFJ1713_RS06165